output (mishakula-group/BioEMMA_article): D-galactarate degradation I
Organism: an organism or community that the file does not name
6 reactions and 8 genes.

1. galactarate hydro-lyase (5-dehydro-4-deoxy-D-glucarate-forming), EC 4.2.1.42
   D-Mucic acid → H2O + 5-Dehydro-4-deoxy-D-glucarate  (cytosol)
   Genes: GJPNBCKF_01903 or GJPNBCKF_01935

2. 5-Dehydro-4-deoxy-D-glucarate tartronate-semialdehyde-lyase, EC 4.1.2.20
   5-Dehydro-4-deoxy-D-glucarate ⇌ Pyruvate + Tartronate semialdehyde  (cytosol)
   Genes: GJPNBCKF_00969 or GJPNBCKF_01933

3. rxn02346, EC 4.1.2.20
   Pyruvate + Tartronate semialdehyde ⇌ 2-Dehydro-3-deoxy-D-glucarate  (cytosol)
   Genes: GJPNBCKF_00969 or GJPNBCKF_01933

4. (R)-Glycerate:NAD+ oxidoreductase, EC 1.1.1.60
   H+ + Tartronate semialdehyde + NADH → NAD + Glycerate  (cytosol)
   Genes: GJPNBCKF_01932 or GJPNBCKF_03824

5. ATP:(R)-glycerate 2-phosphotransferase, EC 2.7.1.165
   ATP + Glycerate → H+ + ADP + 2-Phospho-D-glycerate  (cytosol)
   Genes: GJPNBCKF_01931 or GJPNBCKF_03828

6. (R)-Glycerate:NADP+ oxidoreductase, EC 1.1.1.60
   H+ + Tartronate semialdehyde + NADPH → NADP + Glycerate  (cytosol)
   Genes: GJPNBCKF_01932 or GJPNBCKF_03824